Mismatch repair - Campylobacter jejuni subsp. jejuni 00-6200
KEGG pathway cjw03430
Organism: Campylobacter jejuni subsp. jejuni 00-6200 (Prokaryotes > Bacteria > Campylobacterota > Campylobacter)
Genes are placed on KEGG's reference pathway by orthology. The organism may not use every step.
Class: Genetic Information Processing > Replication and repair

Genes
* PJ18_05210: DNA strand exchange inhibitor protein [K07456]
* PJ18_03830: ATP-dependent DNA helicase [K03657; EC 5.6.2.4]
* PJ18_05460: ATP-dependent DNA helicase [K03657; EC 5.6.2.4]
* PJ18_01560: exodeoxyribonuclease VII large subunit [K03601; EC 3.1.11.6]
* PJ18_05235: 30S ribosomal protein S17 [K03602; EC 3.1.11.6]
* PJ18_00135: recombinase RecJ [K07462; EC 3.1.-.-]
* PJ18_05310: single-stranded DNA-binding protein [K03111]
* PJ18_03550: DNA polymerase III subunit alpha [K02337; EC 2.7.7.7]
* PJ18_00010: DNA polymerase III subunit beta [K02338; EC 2.7.7.7]
* PJ18_05725: DNA polymerase III subunit gamma/tau [K02343; EC 2.7.7.7]
* PJ18_03140: DNA polymerase III subunit delta [K02340; EC 2.7.7.7]
* PJ18_02920: DNA polymerase III subunit delta' [K02341; EC 2.7.7.7]
* PJ18_02225: DNA polymerase III subunit epsilon [K02342; EC 2.7.7.7]
* PJ18_02930: NAD-dependent DNA ligase LigA [K01972; EC 6.5.1.2]
